Metabolic pathways - Bacillus subtilis subsp. subtilis JH642 (part 5 of 8)
KEGG pathway bsul01100
Organism: Bacillus subtilis subsp. subtilis JH642 (Prokaryotes > Bacteria > Bacilli > Bacillus)
Derived from the reference map by orthology, which does not show that the pathway is active here.

GABA (gamma-Aminobutyrate) shunt (module M00027, partly present)
(3) Succinate semialdehyde <=> Succinate. Succinate semialdehyde + NAD+ + H2O <=> Succinate + NADH + H+ (R00713, EC 1.2.1.16). Catalysed by succinate-semialdehyde dehydrogenase / glutarate-semialdehyde dehydrogenase: gabD (BSUA_00442). Alternatively: Succinate semialdehyde + NADP+ + H2O <=> Succinate + NADPH + H+ (R00714, EC 1.2.1.16, 1.2.1.79). Catalysed by succinate-semialdehyde dehydrogenase / glutarate-semialdehyde dehydrogenase: gabD.

Coenzyme M biosynthesis (module M00358, partly present)
(1) Phosphoenolpyruvate <=> (2R)-O-Phospho-3-sulfolactate. (2R)-O-Phospho-3-sulfolactate <=> Sulfite + Phosphoenolpyruvate (R07476, EC 4.4.1.19). Catalysed by phosphosulfolactate synthase: yitD (BSUA_01192).
(2) (2R)-O-Phospho-3-sulfolactate <=> (2R)-3-Sulfolactate. (2R)-O-Phospho-3-sulfolactate + H2O <=> (2R)-3-Sulfolactate + Orthophosphate (R05789, EC 3.1.3.71). Catalysed by 2-phosphosulfolactate phosphatase: yitC (BSUA_01191).
(3) (2R)-3-Sulfolactate <=> 3-Sulfopyruvate. (2R)-3-Sulfolactate + NAD+ <=> 3-Sulfopyruvate + NADH + H+ (R07136, EC 1.1.1.37). Catalysed by malate dehydrogenase: mdh.
(4) 3-Sulfopyruvate <=> Sulfoacetaldehyde. Reaction R05774. No gene is listed for this step.
(5) Sulfoacetaldehyde <=> Coenzyme M. Reaction R09153. No gene is listed for this step.

C1-unit interconversion, prokaryotes (module M00140, partly present)
(1) Tetrahydrofolate <=> 5,10-Methylenetetrahydrofolate. 5,10-Methylenetetrahydrofolate + Glycine + H2O <=> Tetrahydrofolate + L-Serine (R00945, EC 2.1.2.1). Catalysed by glycine hydroxymethyltransferase: glyA (BSUA_03925).
(2) 5,10-Methylenetetrahydrofolate <=> 5,10-Methenyltetrahydrofolate. 5,10-Methylenetetrahydrofolate + NADP+ <=> 5,10-Methenyltetrahydrofolate + NADPH (R01220, EC 1.5.1.5). Catalysed by methylenetetrahydrofolate dehydrogenase (NADP+) / methenyltetrahydrofolate cyclohydrolase: folD (BSUA_02606).
(3) 5,10-Methenyltetrahydrofolate <=> 10-Formyltetrahydrofolate. 5,10-Methenyltetrahydrofolate + H2O <=> 10-Formyltetrahydrofolate + H+ (R01655, EC 3.5.4.9). Catalysed by methylenetetrahydrofolate dehydrogenase (NADP+) / methenyltetrahydrofolate cyclohydrolase: folD.
(4) 10-Formyltetrahydrofolate <=> Tetrahydrofolate. Reaction R00943. No gene is listed for this step.

Isoleucine biosynthesis, pyruvate => 2-oxobutanoate (module M00535, partly present)
(1) Pyruvate <=> (R)-2-Methylmalate. Reaction R07399. No gene is listed for this step.
(2) (R)-2-Methylmalate <=> 2-Methylmaleate. (R)-2-Methylmalate <=> 2-Methylmaleate + H2O (R03896, EC 4.2.1.35). Catalysed by 3-isopropylmalate/(R)-2-methylmalate dehydratase large subunit: leuC; 3-isopropylmalate/(R)-2-methylmalate dehydratase small subunit: leuD.
(3) 2-Methylmaleate <=> D-erythro-3-Methylmalate. 2-Methylmaleate + H2O <=> D-erythro-3-Methylmalate (R03898, EC 4.2.1.35). Catalysed by 3-isopropylmalate/(R)-2-methylmalate dehydratase large subunit: leuC; 3-isopropylmalate/(R)-2-methylmalate dehydratase small subunit: leuD.
(4) D-erythro-3-Methylmalate <=> 2-Oxobutanoate. 2-Oxobutanoate + CO2 + NADH + H+ <=> D-erythro-3-Methylmalate + NAD+ (R00994, EC 1.1.1.85). Catalysed by 3-isopropylmalate dehydrogenase: leuB.

Acylglycerol degradation (module M00098, partly present)
(1) Triacylglycerol <=> 1,2-Diacyl-sn-glycerol. Triacylglycerol + H2O <=> 1,2-Diacyl-sn-glycerol + Fatty acid (R02250, EC 3.1.1.3). Catalysed by triacylglycerol lipase: estA (BSUA_00319), estB (BSUA_00910).
(2) 1,2-Diacyl-sn-glycerol <=> 1-Acylglycerol. 1,2-Diacyl-sn-glycerol + H2O <=> 1-Acylglycerol + Fatty acid (R02687, EC 3.1.1.3). Catalysed by triacylglycerol lipase: estA, estB.
(3) 1-Acylglycerol <=> Glycerol. Reaction R01351. No gene is listed for this step.

Glycogen degradation, glycogen => glucose-6P (module M00855, partly present)
(1) Starch <=> D-Glucose 1-phosphate. Starch + Orthophosphate <=> Amylose + D-Glucose 1-phosphate (R02111, EC 2.4.1.1). Catalysed by glycogen phosphorylase: glgP (BSUA_03284); pullulanase: amyX (BSUA_03184).
(2) D-Glucose 1-phosphate <=> D-Glucose 6-phosphate (R08639, EC 5.4.2.2). Catalysed by phosphoglucomutase: pgcA (BSUA_01026).

CDP-Abe biosynthesis, Glc-1P => CDP-Abe (module M01030, partly present)
(1) D-Glucose 1-phosphate <=> CDP-glucose. CTP + D-Glucose 1-phosphate <=> Diphosphate + CDP-glucose (R00956, EC 2.7.7.33). Catalysed by glucose-1-phosphate cytidylyltransferase: yfnH (BSUA_00801).
(2) CDP-glucose <=> CDP-4-dehydro-6-deoxy-D-glucose. CDP-glucose <=> CDP-4-dehydro-6-deoxy-D-glucose + H2O (R02426, EC 4.2.1.45). Catalysed by CDP-glucose 4,6-dehydratase: yfnG (BSUA_00802).
(3) CDP-4-dehydro-6-deoxy-D-glucose <=> CDP-4-dehydro-3,6-dideoxy-D-glucose. Reaction R03391 or R03392. No gene is listed for this step.
(4) CDP-4-dehydro-3,6-dideoxy-D-glucose <=> CDP-abequose. Reaction R08711. No gene is listed for this step.

Further reactions
- Propenoyl-CoA <=> Propanoyl-CoA. Propanoyl-CoA + NADP+ <=> Propenoyl-CoA + NADPH + H+ (R00919, EC 1.3.1.-). Catalysed by acrylyl-CoA reductase (NADPH): yhfP (BSUA_01129).
- Propanoyl-CoA <=> (S)-Methylmalonyl-CoA. ATP + Propanoyl-CoA + HCO3- <=> ADP + Orthophosphate + (S)-Methylmalonyl-CoA (R01859, EC 6.4.1.3). Catalysed by propionyl-CoA carboxylase beta subunit: yqjD (BSUA_02565).
- (S)-Methylmalonyl-CoA <=> (R)-Methylmalonyl-CoA. (R)-Methylmalonyl-CoA <=> (S)-Methylmalonyl-CoA (R02765, EC 5.1.99.1). Catalysed by methylmalonyl-CoA/ethylmalonyl-CoA epimerase: yqjC (BSUA_02566).
- Catechol <=> 2-Hydroxymuconate semialdehyde. Catechol + Oxygen <=> 2-Hydroxymuconate semialdehyde (R00816, EC 1.13.11.2). Catalysed by catechol 2,3-dioxygenase: catE (BSUA_00899).
- 2-Hydroxymuconate <=> gamma-Oxalocrotonate (R03966, EC 5.3.2.6). Catalysed by 4-oxalocrotonate tautomerase: ywhB (BSUA_03989).
- 4-Methylcatechol <=> 2-Hydroxy-5-methyl-cis,cis-muconic semialdehyde. 4-Methylcatechol + Oxygen <=> 2-Hydroxy-5-methyl-cis,cis-muconic semialdehyde (R05295, EC 1.13.11.2). Catalysed by catechol 2,3-dioxygenase: catE.
- 2-Hydroxy-5-methyl-cis,cis-muconate <=> 2-Oxo-5-methyl-cis-muconate (R05389, EC 5.3.2.6). Catalysed by 4-oxalocrotonate tautomerase: ywhB.
- 3-Oxo-OPC8-CoA <=> OPC6-CoA. OPC6-CoA + Acetyl-CoA <=> CoA + 3-Oxo-OPC8-CoA (R07891, EC 2.3.1.16). Catalysed by acetyl-CoA acyltransferase: fadA.
- 3-Oxo-OPC6-CoA <=> OPC4-CoA. OPC4-CoA + Acetyl-CoA <=> CoA + 3-Oxo-OPC6-CoA (R07895, EC 2.3.1.16). Catalysed by acetyl-CoA acyltransferase: fadA.
- 3-Oxo-OPC4-CoA <=> (+)-7-Isojasmonic acid CoA. (+)-7-Isojasmonic acid CoA + Acetyl-CoA <=> CoA + 3-Oxo-OPC4-CoA (R07899, EC 2.3.1.16). Catalysed by acetyl-CoA acyltransferase: fadA.
- Pyruvate <=> Oxaloacetate. ATP + Pyruvate + HCO3- <=> ADP + Orthophosphate + Oxaloacetate (R00344, EC 6.4.1.1). Catalysed by pyruvate carboxylase: pycA (BSUA_01615).
- (2S)-Ethylmalonyl-CoA <=> (2R)-Ethylmalonyl-CoA (R09979, EC 5.1.99.1). Catalysed by methylmalonyl-CoA/ethylmalonyl-CoA epimerase: yqjC.
- 2-Oxoglutarate <=> L-Glutamate. L-Glutamate + NADP+ + H2O <=> 2-Oxoglutarate + Ammonia + NADPH + H+ (R00248, EC 1.4.1.13). Catalysed by glutamate synthase (NADPH) large chain: gltA (BSUA_01984); glutamate synthase (NADPH) small chain: gltB (BSUA_01983).
- D-Erythrose 4-phosphate + Glycerone phosphate <=> Sedoheptulose 1,7-bisphosphate. Sedoheptulose 1,7-bisphosphate <=> Glycerone phosphate + D-Erythrose 4-phosphate (R01829, EC 4.1.2.13). Catalysed by fructose-bisphosphate aldolase, class II: fbaA.
- Geranylgeranyl diphosphate <=> Prephytoene diphosphate. 2 Geranylgeranyl diphosphate <=> Diphosphate + Prephytoene diphosphate (R02065, EC 2.5.1.32). Catalysed by 15-cis-phytoene synthase: yisP (BSUA_01178).
- Prephytoene diphosphate <=> 15-cis-Phytoene. Prephytoene diphosphate <=> Diphosphate + 15-cis-Phytoene (R04218, EC 2.5.1.32). Catalysed by 15-cis-phytoene synthase: yisP.
- trans-Anhydromevalonate 5-phosphate <=> Isopentenyl phosphate. trans-Anhydromevalonate 5-phosphate <=> Isopentenyl phosphate + CO2 (R12895, EC 4.1.1.126). Catalysed by flavin prenyltransferase: ubiX (BSUA_00412).
- 5-Aminopentanoate <=> 5-Oxopentanoate. 5-Aminopentanoate + 2-Oxoglutarate <=> 5-Oxopentanoate + L-Glutamate (R02274, EC 2.6.1.48). Catalysed by 4-aminobutyrate aminotransferase / (S)-3-amino-2-methylpropionate transaminase / 5-aminovalerate transaminase: gabT.
- 5-Oxopentanoate <=> Glutarate. 5-Oxopentanoate + NAD+ + H2O <=> Glutarate + NADH + H+ (R02401, EC 1.2.1.20). Catalysed by succinate-semialdehyde dehydrogenase / glutarate-semialdehyde dehydrogenase: gabD.
- L-Lysine <=> D-Lysine (R00460, EC 5.1.1.10). Catalysed by amino-acid racemase: racX (BSUA_03671).
- Hydroxypyruvate <=> D-Glycerate. D-Glycerate + NAD+ <=> Hydroxypyruvate + NADH + H+ (R01388, EC 1.1.1.81). Catalysed by glyoxylate/hydroxypyruvate/2-ketogluconate reductase: yvcT (BSUA_03697).
- D-Glycerate <=> 2-Phospho-D-glycerate. D-Glycerate + ATP <=> 2-Phospho-D-glycerate + ADP (R08572, EC 2.7.1.165). Catalysed by glycerate 2-kinase: glxK (BSUA_04247).
- Glycolate + Oxygen <=> Glyoxylate + Hydrogen peroxide (R00475, EC 1.1.3.15). Catalysed by glycolate dehydrogenase FAD-linked subunit: glcD (BSUA_03056); glycolate dehydrogenase iron-sulfur subunit: glcF (BSUA_03057).
- Hydroxypyruvate <=> D-Glycerate. D-Glycerate + NADP+ <=> Hydroxypyruvate + NADPH + H+ (R01392, EC 1.1.1.79, 1.1.1.81). Catalysed by glyoxylate/hydroxypyruvate/2-ketogluconate reductase: yvcT.
- Uridine <=> alpha-D-Ribose 1-phosphate. Uridine + Orthophosphate <=> Uracil + alpha-D-Ribose 1-phosphate (R01876, EC 2.4.2.2). Catalysed by pyrimidine-nucleoside phosphorylase: pdp (BSUA_04182).
- 4-Hydroxy-3-polyprenylbenzoate <=> 2-Polyprenylphenol. 2-Polyprenylphenol + CO2 <=> 4-Hydroxy-3-polyprenylbenzoate (R04985, EC 4.1.1.98). Catalysed by flavin prenyltransferase: ubiX.
- 2-Methoxy-6-all-trans-polyprenyl-1,4-benzoquinol <=> 5-Methoxy-2-methyl-3-(all-trans-polyprenyl)benzene-1,4-diol. S-Adenosyl-L-methionine + 2-Methoxy-6-all-trans-polyprenyl-1,4-benzoquinol <=> S-Adenosyl-L-homocysteine + 5-Methoxy-2-methyl-3-(all-trans-polyprenyl)benzene-1,4-diol (R09737, EC 2.1.1.201). Catalysed by demethylmenaquinone methyltransferase / 2-methoxy-6-polyprenyl-1,4-benzoquinol methylase: menH.
- UDP-glucose <=> UDP-glucuronate. UDP-glucose + H2O + 2 NAD+ <=> UDP-glucuronate + 2 NADH + 2 H+ (R00286, EC 1.1.1.22). Catalysed by UDPglucose 6-dehydrogenase: ytcA (BSUA_03276), tuaD (BSUA_03789), ugd (BSUA_03856).
- Xylitol <=> D-Xylulose. Xylitol + NAD+ <=> D-Xylulose + NADH + H+ (R01896, EC 1.1.1.14). Catalysed by L-iditol 2-dehydrogenase: gutB (BSUA_00682).
- D-Xylulose <=> D-Xylulose 5-phosphate. ATP + D-Xylulose <=> ADP + D-Xylulose 5-phosphate (R01639, EC 2.7.1.17). Catalysed by xylulokinase: xylB (BSUA_01893).
- Cob(II)yrinate a,c diamide <=> Adenosyl cobyrinate a,c diamide. 2 ATP + 2 Cob(II)yrinate a,c diamide + [Reduced NADPH---hemoprotein reductase] <=> 2 Triphosphate + 2 Adenosyl cobyrinate a,c diamide + [Oxidized NADPH---hemoprotein reductase] (R12184, EC 2.5.1.17). Catalysed by cob(I)alamin adenosyltransferase: yvqK (BSUA_03540).
- (3S)-3-Hydroxyadipyl-CoA <=> 3-Oxoadipyl-CoA. (3S)-3-Hydroxyadipyl-CoA + NAD+ <=> 3-Oxoadipyl-CoA + NADH + H+ (R06941, EC 1.1.1.157). Catalysed by 3-hydroxybutyryl-CoA dehydrogenase: mmgB (BSUA_02590).
- 3-Oxoadipyl-CoA <=> Succinyl-CoA. Succinyl-CoA + Acetyl-CoA <=> CoA + 3-Oxoadipyl-CoA (R00829, EC 2.3.1.16). Catalysed by acetyl-CoA acyltransferase: fadA.
- D-Fructose 6-phosphate <=> D-Mannose 6-phosphate. D-Mannose 6-phosphate <=> D-Fructose 6-phosphate (R00772, EC 5.3.1.8). Catalysed by mannose-6-phosphate isomerase: gmuF (BSUA_00645), manA (BSUA_01309), yvyI (BSUA_03812).
- Oxaloacetate <=> L-Aspartate. L-Aspartate + 2-Oxoglutarate <=> Oxaloacetate + L-Glutamate (R00355, EC 2.6.1.1). Catalysed by aspartate aminotransferase: aspB; aspartate aminotransferase: yhdR.
- N-Acetyl-L-citrulline <=> L-Citrulline. N-Acetyl-L-citrulline + H2O <=> Acetate + L-Citrulline (R09107, EC 3.5.1.16). Catalysed by acetylornithine deacetylase: yodQ.
- Anthraniloyl-CoA <=> 2-Methylquinolin-4-ol. Anthraniloyl-CoA + 2 Malonyl-CoA <=> 2-Methylquinolin-4-ol + 3 CO2 + 3 CoA (R12049, EC 2.3.1.-). Catalysed by acyl carrier protein: acpA (BSUA_01723).
- Indoleglycerol phosphate <=> Indole. Indoleglycerol phosphate <=> Indole + D-Glyceraldehyde 3-phosphate (R02340, EC 4.2.1.20). Catalysed by tryptophan synthase alpha chain: trpA; tryptophan synthase beta chain: trpB.
- Acetate <=> Acetyl-CoA. ATP + Acetate + CoA <=> AMP + Diphosphate + Acetyl-CoA (R00235, EC 6.2.1.1). Catalysed by acetyl-CoA synthetase: ytcI (BSUA_03146), acsA (BSUA_03160).
- 5,10-Methylenetetrahydrofolate <=> 5-Methyltetrahydrofolate. 5-Methyltetrahydrofolate + NAD+ <=> 5,10-Methylenetetrahydrofolate + NADH + H+ (R07168, EC 1.5.1.54). Catalysed by methionine synthase / methylenetetrahydrofolate reductase (NADH): yitJ.
- 2-Oxo-3-hydroxy-4-phosphobutanoate <=> O-Phospho-4-hydroxy-L-threonine. O-Phospho-4-hydroxy-L-threonine + 2-Oxoglutarate <=> 2-Oxo-3-hydroxy-4-phosphobutanoate + L-Glutamate (R05085, EC 2.6.1.52). Catalysed by phosphoserine aminotransferase: serC.
- L-4-Hydroxyphenylglycine + L-Arginine + L-Serine <=> Nocardicin G. 5 ATP + 3 L-4-Hydroxyphenylglycine + L-Arginine + L-Serine + H2O <=> 5 AMP + 5 Diphosphate + Nocardicin G + L-4-Hydroxyphenylglycyl-L-arginine (R10880). Catalysed by MbtH protein: ybdZ (BSUA_03413).
- Thiamin monophosphate <=> Thiamine. Thiamin monophosphate + H2O <=> Thiamine + Orthophosphate (R02135, EC 3.1.3.1, 3.1.3.100). Catalysed by alkaline phosphatase: phoB, phoA; ribosome biogenesis GTPase / thiamine phosphate phosphatase: cpgA (BSUA_01709).
- Thiamine <=> Thiamin diphosphate. ATP + Thiamine <=> AMP + Thiamin diphosphate (R00619, EC 2.7.6.2). Catalysed by thiamine pyrophosphokinase: thiN (BSUA_01711).
- 2-trans,6-trans-Farnesal <=> Farnesoic acid. 2-trans,6-trans-Farnesal + NAD+ + H2O <=> Farnesoic acid + NADH + H+ (R08146, EC 1.2.1.3). Catalysed by aldehyde dehydrogenase (NAD+): dhaS, ywdH, aldY, aldX.
- L-Threonine <=> 2-Oxobutanoate. L-Threonine <=> 2-Oxobutanoate + Ammonia (R00996, EC 4.3.1.19). Catalysed by threonine dehydratase: ilvA (BSUA_02342).
- Pimelate <=> Pimeloyl-CoA. ATP + Pimelate + CoA <=> AMP + Diphosphate + Pimeloyl-CoA (R03209, EC 6.2.1.14). Catalysed by 6-carboxyhexanoate--CoA ligase: bioW (BSUA_03213).
- 7,8-Dihydroneopterin 3'-triphosphate <=> 6-Pyruvoyltetrahydropterin. 7,8-Dihydroneopterin 3'-triphosphate <=> 6-Pyruvoyltetrahydropterin + Triphosphate (R04286, EC 4.2.3.12). Catalysed by 6-pyruvoyltetrahydropterin/6-carboxytetrahydropterin synthase: queD.
- Ammonia <=> L-Glutamine. ATP + L-Glutamate + Ammonia <=> ADP + Orthophosphate + L-Glutamine (R00253, EC 6.3.1.2). Catalysed by glutamine synthetase: glnA (BSUA_01877).
- L-Arginine <=> L-Ornithine + Urea. L-Arginine + H2O <=> L-Ornithine + Urea (R00551, EC 3.5.3.1). Catalysed by arginase: argI (BSUA_04279).
- L-Tyrosine <=> 3-(4-Hydroxyphenyl)pyruvate. L-Tyrosine + H2O + Oxygen <=> 3-(4-Hydroxyphenyl)pyruvate + Ammonia + Hydrogen peroxide (R00729, EC 1.4.3.2). Catalysed by L-amino-acid oxidase: yobN.
- Propanoyl-CoA <=> Propenoyl-CoA. Electron-transferring flavoprotein + Propanoyl-CoA <=> Reduced electron-transferring flavoprotein + Propenoyl-CoA (R04432, EC 1.3.8.1). Catalysed by butyryl-CoA dehydrogenase: acdA.
- 3-Oxopropanoate <=> Acetyl-CoA. 3-Oxopropanoate + CoA + NAD+ <=> Acetyl-CoA + CO2 + NADH + H+ (R00705, EC 1.2.1.18, 1.2.1.27). Catalysed by malonate-semialdehyde dehydrogenase (acetylating) / methylmalonate-semialdehyde dehydrogenase: mmsA (BSUA_04218).
- 3-Oxopropanoate <=> Acetyl-CoA. 3-Oxopropanoate + CoA + NADP+ <=> Acetyl-CoA + CO2 + NADPH + H+ (R00706, EC 1.2.1.18). Catalysed by malonate-semialdehyde dehydrogenase (acetylating) / methylmalonate-semialdehyde dehydrogenase: mmsA.
- O-Phospho-L-homoserine <=> L-Threonine. O-Phospho-L-homoserine + H2O <=> L-Threonine + Orthophosphate (R01466, EC 4.2.3.1). Catalysed by threonine synthase: thrC (BSUA_03443).
- Reduced FMN <=> FMN. Reduced FMN + NAD+ <=> FMN + NADH + H+ (R05705, EC 1.5.1.39). Catalysed by FMN reductase [NAD(P)H]: ycnD (BSUA_00437).
- L-Ribulose 5-phosphate <=> D-Xylulose 5-phosphate (R05850, EC 5.1.3.4). Catalysed by L-ribulose-5-phosphate 4-epimerase: araD (BSUA_03066).
- Long-chain acyl-[acyl-carrier protein] <=> Pimeloyl-[acyl-carrier protein]. Long-chain acyl-[acyl-carrier protein] + 2 Reduced flavodoxin + 3 Oxygen <=> Pimeloyl-[acyl-carrier protein] + n-Alkanal + 2 Oxidized flavodoxin + 3 H2O (R10123, EC 1.14.14.46). Catalysed by pimeloyl-[acyl-carrier protein] synthase: bioI (BSUA_03208).
- Acetoacetate <=> (R)-3-Hydroxybutanoate. (R)-3-Hydroxybutanoate + NAD+ <=> Acetoacetate + NADH + H+ (R01361, EC 1.1.1.30). Catalysed by 3-hydroxybutyrate dehydrogenase: yxjF (BSUA_04137).
- L-Serine <=> Pyruvate. L-Serine <=> Pyruvate + Ammonia (R00220, EC 4.3.1.17, 4.3.1.19). Catalysed by L-serine dehydratase: sdaAB (BSUA_01716), sdaAA (BSUA_01717); threonine dehydratase: ilvA.
- 3-Aminopropanal <=> beta-Alanine. 3-Aminopropanal + NAD+ + H2O <=> beta-Alanine + NADH + H+ (R00904, EC 1.2.1.3). Catalysed by aldehyde dehydrogenase (NAD+): dhaS, ywdH, aldY, aldX.
- 8-Amino-7-(carboxyamino)nonanoate <=> Dethiobiotin. 8-Amino-7-(carboxyamino)nonanoate + ATP <=> Dethiobiotin + ADP + Orthophosphate (R12934, EC 6.3.3.3). Catalysed by dethiobiotin synthetase: bioD.
- Decaprenol phosphate + UDP-N-acetyl-D-glucosamine <=> GlcNAc-pyrophosphoryldecaprenol. UDP-N-acetyl-D-glucosamine + Decaprenol phosphate <=> UMP + GlcNAc-pyrophosphoryldecaprenol (R12075, EC 2.7.8.35). Catalysed by UDP-GlcNAc:undecaprenyl-phosphate/decaprenyl-phosphate GlcNAc-1-phosphate transferase: tagO (BSUA_03784).
- S-Adenosyl-L-methionine <=> S-Adenosyl-L-homocysteine. S-Adenosyl-L-methionine + DNA cytosine <=> S-Adenosyl-L-homocysteine + 5-Methylcytosine in DNA (R04858, EC 2.1.1.37). Catalysed by DNA (cytosine-5)-methyltransferase 1: ydiO (BSUA_00673), ydiP (BSUA_00674), mtbP (BSUA_02182).
- 1D-myo-Inositol 3-phosphate <=> myo-Inositol. 1D-myo-Inositol 3-phosphate + H2O <=> myo-Inositol + Orthophosphate (R01187, EC 3.1.3.25). Catalysed by myo-inositol-1(or 4)-monophosphatase: suhB (BSUA_01596).
- 1-Acyl-sn-glycerol 3-phosphate <=> Phosphatidate. Phosphatidate + CoA <=> 1-Acyl-sn-glycerol 3-phosphate + Acyl-CoA (R02241, EC 2.3.1.51). Catalysed by 1-acyl-sn-glycerol-3-phosphate acyltransferase: plsC (BSUA_01049).
- [Lipoyl-carrier protein E2]-N6-octanoyl-L-lysine <=> Enzyme N6-(dihydrolipoyl)lysine. [Lipoyl-carrier protein E2]-N6-octanoyl-L-lysine + [Fe-S] cluster scaffold protein carrying a [4Fe-4S]2+ cluster + 2 S-Adenosyl-L-methionine + 2 Reduced [2Fe-2S] ferredoxin + 8 H+ <=> Enzyme N6-(dihydrolipoyl)lysine + [Fe-S] cluster scaffold protein + 2 Hydrogen sulfide + 4 Fe2+ + 2 L-Methionine + 2 5'-Deoxyadenosine + 2 Oxidized [2Fe-2S] ferredoxin (R12423, EC 2.8.1.8). Catalysed by lipoyl synthase: lipA.
- 2,5-Dioxopentanoate <=> 2-Oxoglutarate. 2,5-Dioxopentanoate + NADP+ + H2O <=> 2-Oxoglutarate + NADPH + H+ (R00264, EC 1.2.1.3). Catalysed by aldehyde dehydrogenase (NAD+): dhaS, ywdH, aldY, aldX.
- alpha-D-Glucose 6-phosphate <=> D-Glucose 1-phosphate. D-Glucose 1-phosphate <=> alpha-D-Glucose 6-phosphate (R00959, EC 5.4.2.2). Catalysed by phosphoglucomutase: pgcA.
- Digalacturonate <=> D-Galacturonate. Digalacturonate + H2O <=> 2 D-Galacturonate (R07413, EC 3.2.1.67). Catalysed by galacturan 1,4-alpha-galacturonidase: lplD (BSUA_00786).
- L-Ornithine <=> D-Ornithine (R00672, EC 5.1.1.10). Catalysed by amino-acid racemase: racX.
- L-Arogenate <=> L-Phenylalanine. L-Arogenate <=> L-Phenylalanine + H2O + CO2 (R00691, EC 4.2.1.51). Catalysed by prephenate dehydratase: pheA.
- L-Glutamate 5-semialdehyde <=> L-Glutamate. L-Glutamate 5-semialdehyde + NADP+ + H2O <=> L-Glutamate + NADPH + H+ (R13148, EC 1.2.1.88). Catalysed by 1-pyrroline-5-carboxylate dehydrogenase: putC (BSUA_00370), rocA (BSUA_04014).
- Nitrate <=> Nitrite. Nitrate + Hydroquinone <=> Nitrite + Quinone + H2O (R09497, EC 1.7.5.1). Catalysed by nitrate reductase / nitrite oxidoreductase, alpha subunit: narG; nitrate reductase / nitrite oxidoreductase, beta subunit: narH; nitrate reductase gamma subunit: narI.
- UDP-N-acetyl-alpha-D-glucosamine <=> UDP-N-acetyl-D-mannosamine (R00420, EC 5.1.3.14). Catalysed by UDP-N-acetylglucosamine 2-epimerase (non-hydrolysing): mnaA (BSUA_03797).
- Hexadecanoic acid <=> Palmitoyl-CoA. ATP + Hexadecanoic acid + CoA <=> AMP + Palmitoyl-CoA + Diphosphate (R01280, EC 6.2.1.3). Catalysed by long-chain-fatty-acid---CoA ligase: lcfB (BSUA_01124), lcfA (BSUA_03044).
- D-Ribose 5-phosphate <=> 5-Phospho-alpha-D-ribose 1-diphosphate. ATP + D-Ribose 5-phosphate <=> AMP + 5-Phospho-alpha-D-ribose 1-diphosphate (R01049, EC 2.7.6.1). Catalysed by ribose-phosphate pyrophosphokinase: prs (BSUA_00062).
- D-Ribose 5-phosphate + D-Glyceraldehyde 3-phosphate + L-Glutamine <=> Pyridoxal phosphate. D-Ribose 5-phosphate + D-Glyceraldehyde 3-phosphate + L-Glutamine <=> Pyridoxal phosphate + L-Glutamate + 3 H2O + Orthophosphate (R10089, EC 4.3.3.6). Catalysed by pyridoxal 5'-phosphate synthase pdxS subunit: pdxS (BSUA_00016); pyridoxal 5'-phosphate synthase pdxT subunit: pdxT (BSUA_00017).
- 2-Oxoadipate <=> Glutaryl-CoA. 2-Oxoadipate + CoA + NAD+ <=> Glutaryl-CoA + CO2 + NADH + H+ (R01933, EC 1.2.1.-). Catalysed by dihydrolipoyl dehydrogenase: acoL, pdhD, lpdV; 2-oxoglutarate dehydrogenase E2 component (dihydrolipoamide succinyltransferase): odhB.
- Malonyl-[acyl-carrier protein] + Hexadecanoyl-[acp] <=> 3-Oxostearoyl-[acp]. Hexadecanoyl-[acp] + Malonyl-[acyl-carrier protein] <=> 3-Oxostearoyl-[acp] + Acyl-carrier protein + CO2 (R07762, EC 2.3.1.179). Catalysed by 3-oxoacyl-[acyl-carrier-protein] synthase II: fabF.
- 3-Oxostearoyl-[acp] <=> (3R)-3-Hydroxyoctadecanoyl-[acyl-carrier protein]. 3-Oxostearoyl-[acp] + NADPH + H+ <=> (3R)-3-Hydroxyoctadecanoyl-[acyl-carrier protein] + NADP+ (R07763, EC 1.1.1.100). Catalysed by 3-oxoacyl-[acyl-carrier protein] reductase: yjdA, fabG, ymfI, ytkK, yusR, yvaG.
- (3R)-3-Hydroxyoctadecanoyl-[acyl-carrier protein] <=> (2E)-Octadecenoyl-[acp]. (3R)-3-Hydroxyoctadecanoyl-[acyl-carrier protein] <=> (2E)-Octadecenoyl-[acp] + H2O (R07764, EC 2.3.1.-, 4.2.1.-). Catalysed by 3-hydroxyacyl-[acyl-carrier-protein] dehydratase: ycsD, fabZ.
- (2E)-Octadecenoyl-[acp] <=> Octadecanoyl-[acyl-carrier protein]. (2E)-Octadecenoyl-[acp] + NADH + H+ <=> Octadecanoyl-[acyl-carrier protein] + NAD+ (R07765, EC 1.3.1.9). Catalysed by enoyl-[acyl-carrier protein] reductase I: fabI.
- Octanoic acid <=> [Lipoyl-carrier protein E2]-N6-octanoyl-L-lysine. ATP + Octanoic acid + Lipoyl-carrier protein E2 <=> [Lipoyl-carrier protein E2]-N6-octanoyl-L-lysine + AMP + Diphosphate (R12429, EC 6.3.1.20). Catalysed by lipoate---protein ligase: lplJ (BSUA_01122).
- Retinol <=> Retinal. Retinol + NAD+ <=> Retinal + NADH + H+ (R02124, EC 1.1.1.1). Catalysed by S-(hydroxymethyl)glutathione dehydrogenase / alcohol dehydrogenase: adhB (BSUA_02878).
- CoA <=> Acyl-carrier protein. CoA + Apo-[acyl-carrier protein] <=> Adenosine 3',5'-bisphosphate + Acyl-carrier protein (R01625, EC 2.7.8.7, 2.7.8.-). Catalysed by holo-[acyl-carrier protein] synthase: acpS (BSUA_00505); 4'-phosphopantetheinyl transferase: BSUA_00406.
- Butanoyl-CoA <=> Acetoacetyl-CoA. Butanoyl-CoA + Acetoacetate <=> Butanoic acid + Acetoacetyl-CoA (R01365, EC 2.8.3.9). Catalysed by acetate CoA/acetoacetate CoA-transferase alpha subunit: yodS (BSUA_02125); acetate CoA/acetoacetate CoA-transferase beta subunit: yodR (BSUA_02124).
- Acetoacetyl-CoA <=> Acetoacetate. Succinyl-CoA + Acetoacetate <=> Succinate + Acetoacetyl-CoA (R00410, EC 2.8.3.5). Catalysed by 3-oxoacid CoA-transferase subunit A: scoA (BSUA_04139); 3-oxoacid CoA-transferase subunit B: scoB (BSUA_04138).
- Acetoacetyl-CoA <=> Acetoacetate. Acetoacetyl-CoA + Acetate <=> Acetoacetate + Acetyl-CoA (R01359, EC 2.8.3.8). Catalysed by acetate CoA/acetoacetate CoA-transferase alpha subunit: yodS; acetate CoA/acetoacetate CoA-transferase beta subunit: yodR.
- Acetoacetyl-CoA <=> (S)-3-Hydroxybutanoyl-CoA. (S)-3-Hydroxybutanoyl-CoA + NADP+ <=> Acetoacetyl-CoA + NADPH + H+ (R01976, EC 1.1.1.157). Catalysed by 3-hydroxybutyryl-CoA dehydrogenase: mmgB.
- 3-Oxopropanoate <=> beta-Alanine. beta-Alanine + 2-Oxoglutarate <=> 3-Oxopropanoate + L-Glutamate (R00908, EC 2.6.1.19). Catalysed by 4-aminobutyrate aminotransferase / (S)-3-amino-2-methylpropionate transaminase / 5-aminovalerate transaminase: gabT.
- Propanoyl-CoA <=> Propanoyl phosphate. Propanoyl-CoA + Orthophosphate <=> Propanoyl phosphate + CoA (R00921, EC 2.3.1.8). Catalysed by phosphate acetyltransferase: pta.
- Propanoyl-CoA <=> 2-Methylacetoacetyl-CoA. Propanoyl-CoA + Acetyl-CoA <=> CoA + 2-Methylacetoacetyl-CoA (R00927, EC 2.3.1.16). Catalysed by acetyl-CoA acyltransferase: fadA.
- Propanoyl-CoA <=> Enzyme N6-(S-propyldihydrolipoyl)lysine. Propanoyl-CoA + Enzyme N6-(dihydrolipoyl)lysine <=> CoA + Enzyme N6-(S-propyldihydrolipoyl)lysine (R10998, EC 2.3.1.168). Catalysed by 2-oxoisovalerate dehydrogenase E2 component (dihydrolipoyl transacylase): bkdB.
- Fumarate <=> L-Aspartate. L-Aspartate <=> Fumarate + Ammonia (R00490, EC 4.3.1.1). Catalysed by aspartate ammonia-lyase: ansB (BSUA_02529).
- L-Glutamate <=> L-Glutamine. L-Glutamine + H2O <=> L-Glutamate + Ammonia (R00256, EC 3.5.1.2, 6.3.5.5). Catalysed by glutaminase: glsA (BSUA_00291), glsB (BSUA_01612); carbamoyl-phosphate synthase large subunit: carB, pyrAB; carbamoyl-phosphate synthase small subunit: carA, pyrAA; phosphoribosylformylglycinamidine synthase subunit PurQ / glutaminase: purQ.
- 2-Oxoglutaramate <=> 2-Oxoglutarate. 2-Oxoglutaramate + H2O <=> 2-Oxoglutarate + Ammonia (R00269, EC 3.5.1.3). Catalysed by omega-amidase: mtnU (BSUA_01477).
- L-Glutamate <=> D-Glutamate (R00260, EC 5.1.1.3). Catalysed by glutamate racemase: yrpC (BSUA_02861), racE (BSUA_03027).
- 2-Oxoglutarate <=> L-Glutamate. 2 L-Glutamate + NADP+ <=> L-Glutamine + 2-Oxoglutarate + NADPH + H+ (R00114, EC 1.4.1.13). Catalysed by glutamate synthase (NADPH) large chain: gltA; glutamate synthase (NADPH) small chain: gltB.
- L-Glutamate <=> (S)-1-Pyrroline-5-carboxylate. (S)-1-Pyrroline-5-carboxylate + NAD+ + 2 H2O <=> L-Glutamate + NADH + H+ (R00707, EC 1.2.1.88). Catalysed by 1-pyrroline-5-carboxylate dehydrogenase: putC, rocA.
- 2-Oxoglutarate <=> L-Glutamate. L-Glutamate + NAD+ + H2O <=> 2-Oxoglutarate + Ammonia + NADH + H+ (R00243, EC 1.4.1.2). Catalysed by glutamate dehydrogenase: gudB (BSUA_02465), rocG (BSUA_04015).
- Glyoxylate <=> Glycolate. Glycolate + NADP+ <=> Glyoxylate + NADPH + H+ (R00465, EC 1.1.1.79). Catalysed by glyoxylate/hydroxypyruvate/2-ketogluconate reductase: yvcT.
- (4R)-4-Hydroxy-2-oxoglutarate <=> L-erythro-4-Hydroxyglutamate. L-erythro-4-Hydroxyglutamate + 2-Oxoglutarate <=> (4R)-4-Hydroxy-2-oxoglutarate + L-Glutamate (R05052, EC 2.6.1.1). Catalysed by aspartate aminotransferase: aspB; aspartate aminotransferase: yhdR.
- L-erythro-4-Hydroxyglutamate <=> L-1-Pyrroline-3-hydroxy-5-carboxylate. L-1-Pyrroline-3-hydroxy-5-carboxylate + NAD+ + 2 H2O <=> L-erythro-4-Hydroxyglutamate + NADH + H+ (R04444, EC 1.2.1.88). Catalysed by 1-pyrroline-5-carboxylate dehydrogenase: putC, rocA.
- L-erythro-4-Hydroxyglutamate <=> L-1-Pyrroline-3-hydroxy-5-carboxylate. L-1-Pyrroline-3-hydroxy-5-carboxylate + NADP+ + 2 H2O <=> L-erythro-4-Hydroxyglutamate + NADPH + H+ (R04445, EC 1.2.1.88). Catalysed by 1-pyrroline-5-carboxylate dehydrogenase: putC, rocA.
- L-erythro-4-Hydroxyglutamate <=> L-4-Hydroxyglutamate semialdehyde. L-erythro-4-Hydroxyglutamate + NADH + H+ <=> L-4-Hydroxyglutamate semialdehyde + NAD+ + H2O (R05051, EC 1.2.1.88). Catalysed by 1-pyrroline-5-carboxylate dehydrogenase: putC, rocA.
- (4R)-4-Hydroxy-2-oxoglutarate <=> L-erythro-4-Hydroxyglutamate. D-Aspartate + (4R)-4-Hydroxy-2-oxoglutarate <=> Oxaloacetate + L-erythro-4-Hydroxyglutamate (R05053, EC 2.6.1.21). Catalysed by D-alanine transaminase: dat (BSUA_01062).
- Glyoxylate <=> Glycolate. Glycolate + Acceptor <=> Glyoxylate + Reduced acceptor (R00476, EC 1.1.99.14). Catalysed by glycolate dehydrogenase FAD-linked subunit: glcD; glycolate dehydrogenase iron-sulfur subunit: glcF.
- Pyridoxine <=> Pyridoxine phosphate. ATP + Pyridoxine <=> ADP + Pyridoxine phosphate (R01909, EC 2.7.1.35). Catalysed by pyridoxine kinase: pdxK (BSUA_04038).
- Glycine <=> L-2-Amino-3-oxobutanoic acid. Acetyl-CoA + Glycine <=> CoA + L-2-Amino-3-oxobutanoic acid (R00371, EC 2.3.1.29). Catalysed by glycine C-acetyltransferase: kbl (BSUA_01831).
- L-Threonine <=> L-2-Amino-3-oxobutanoic acid. L-Threonine + NAD+ <=> L-2-Amino-3-oxobutanoic acid + NADH + H+ (R01465, EC 1.1.1.103). Catalysed by threonine 3-dehydrogenase: tdh (BSUA_01830).
- Acetate <=> Acetyl adenylate. ATP + Acetate <=> Diphosphate + Acetyl adenylate (R00316, EC 6.2.1.1). Catalysed by acetyl-CoA synthetase: ytcI, acsA.
- Acetyl adenylate <=> Acetyl-CoA. Acetyl adenylate + CoA <=> AMP + Acetyl-CoA (R00236, EC 6.2.1.1). Catalysed by acetyl-CoA synthetase: ytcI, acsA.
